Fatty acid biosynthesis - Bacillus thuringiensis Al Hakam
KEGG pathway btl00061
Organism: Bacillus thuringiensis Al Hakam (Prokaryotes > Bacteria > Bacilli > Bacillus)
Genes are placed on KEGG's reference pathway by orthology. The organism may not use every step.
Class: Metabolism > Lipid metabolism

Fatty acid biosynthesis, elongation (module M00083, complete in this genome):
(1) Acetyl-[acyl-carrier protein] + Malonyl-[acyl-carrier protein] => Acetoacetyl-[acp]. Acetyl-[acyl-carrier protein] + Malonyl-[acyl-carrier protein] <=> Acetoacetyl-[acp] + CO2 + Acyl-carrier protein (R04355, EC 2.3.1.179). Catalysed by 3-oxoacyl-[acyl-carrier-protein] synthase II: BALH_1037.
(2) Acetoacetyl-[acp] <=> (3R)-3-Hydroxybutanoyl-[acyl-carrier protein]. (3R)-3-Hydroxybutanoyl-[acyl-carrier protein] + NADP+ <=> Acetoacetyl-[acp] + NADPH + H+ (R04533, EC 1.1.1.100). Catalysed by 3-oxoacyl-[acyl-carrier protein] reductase: BALH_1622, BALH_3007, BALH_3196, BALH_3413, BALH_3482, fabG (BALH_4205).
(3) (3R)-3-Hydroxybutanoyl-[acyl-carrier protein] <=> But-2-enoyl-[acyl-carrier protein]. (3R)-3-Hydroxybutanoyl-[acyl-carrier protein] <=> But-2-enoyl-[acyl-carrier protein] + H2O (R04428, EC 4.2.1.59). Catalysed by 3-hydroxyacyl-[acyl-carrier-protein] dehydratase: fabZ (BALH_2603), fabZ (BALH_4784).
(4) But-2-enoyl-[acyl-carrier protein] <=> Butyryl-[acp]. Butyryl-[acp] + NAD+ <=> But-2-enoyl-[acyl-carrier protein] + NADH + H+ (R04429, EC 1.3.1.9). Catalysed by enoyl-[acyl-carrier protein] reductase I: BALH_1080. Alternatively: Butyryl-[acp] + NADP+ <=> But-2-enoyl-[acyl-carrier protein] + NADPH + H+ (R04430, EC 1.3.1.10). Catalysed by enoyl-[acyl-carrier protein] reductase I: BALH_1080.
(5) Butyryl-[acp] + Malonyl-[acyl-carrier protein] => 3-Oxohexanoyl-[acp]. Butyryl-[acp] + Malonyl-[acyl-carrier protein] <=> 3-Oxohexanoyl-[acp] + CO2 + Acyl-carrier protein (R04952, EC 2.3.1.179). Catalysed by 3-oxoacyl-[acyl-carrier-protein] synthase II: BALH_1037.
(6) 3-Oxohexanoyl-[acp] <=> (3R)-3-Hydroxyhexanoyl-[acyl-carrier protein]. (3R)-3-Hydroxyhexanoyl-[acyl-carrier protein] + NADP+ <=> 3-Oxohexanoyl-[acp] + NADPH + H+ (R04953, EC 1.1.1.100). Catalysed by 3-oxoacyl-[acyl-carrier protein] reductase: BALH_1622, BALH_3007, BALH_3196, BALH_3413, BALH_3482, fabG.
(7) (3R)-3-Hydroxyhexanoyl-[acyl-carrier protein] <=> trans-Hex-2-enoyl-[acp]. (3R)-3-Hydroxyhexanoyl-[acyl-carrier protein] <=> trans-Hex-2-enoyl-[acp] + H2O (R04954, EC 4.2.1.59). Catalysed by 3-hydroxyacyl-[acyl-carrier-protein] dehydratase: fabZ.
(8) trans-Hex-2-enoyl-[acp] <=> Hexanoyl-[acp]. Hexanoyl-[acp] + NAD+ <=> trans-Hex-2-enoyl-[acp] + NADH + H+ (R04955, EC 1.3.1.9). Catalysed by enoyl-[acyl-carrier protein] reductase I: BALH_1080. Alternatively: Hexanoyl-[acp] + NADP+ <=> trans-Hex-2-enoyl-[acp] + NADPH + H+ (R04956, EC 1.3.1.10). Catalysed by enoyl-[acyl-carrier protein] reductase I: BALH_1080.
(9) Hexanoyl-[acp] + Malonyl-[acyl-carrier protein] => 3-Oxooctanoyl-[acp]. Hexanoyl-[acp] + Malonyl-[acyl-carrier protein] <=> 3-Oxooctanoyl-[acp] + CO2 + Acyl-carrier protein (R04957, EC 2.3.1.179). Catalysed by 3-oxoacyl-[acyl-carrier-protein] synthase II: BALH_1037.
(10) 3-Oxooctanoyl-[acp] <=> (3R)-3-Hydroxyoctanoyl-[acyl-carrier protein]. (3R)-3-Hydroxyoctanoyl-[acyl-carrier protein] + NADP+ <=> 3-Oxooctanoyl-[acp] + NADPH + H+ (R04536, EC 1.1.1.100). Catalysed by 3-oxoacyl-[acyl-carrier protein] reductase: BALH_1622, BALH_3007, BALH_3196, BALH_3413, BALH_3482, fabG.
(11) (3R)-3-Hydroxyoctanoyl-[acyl-carrier protein] <=> trans-Oct-2-enoyl-[acp]. (3R)-3-Hydroxyoctanoyl-[acyl-carrier protein] <=> trans-Oct-2-enoyl-[acp] + H2O (R04537, EC 4.2.1.59). Catalysed by 3-hydroxyacyl-[acyl-carrier-protein] dehydratase: fabZ.
(12) trans-Oct-2-enoyl-[acp] <=> Octanoyl-[acp]. Octanoyl-[acp] + NAD+ <=> trans-Oct-2-enoyl-[acp] + NADH + H+ (R04958, EC 1.3.1.9). Catalysed by enoyl-[acyl-carrier protein] reductase I: BALH_1080. Alternatively: Octanoyl-[acp] + NADP+ <=> trans-Oct-2-enoyl-[acp] + NADPH + H+ (R04959, EC 1.3.1.10). Catalysed by enoyl-[acyl-carrier protein] reductase I: BALH_1080.
(13) Octanoyl-[acp] + Malonyl-[acyl-carrier protein] => 3-Oxodecanoyl-[acp]. Octanoyl-[acp] + Malonyl-[acyl-carrier protein] <=> 3-Oxodecanoyl-[acp] + CO2 + Acyl-carrier protein (R04960, EC 2.3.1.179). Catalysed by 3-oxoacyl-[acyl-carrier-protein] synthase II: BALH_1037.
(14) 3-Oxodecanoyl-[acp] <=> (3R)-3-Hydroxydecanoyl-[acyl-carrier protein]. (3R)-3-Hydroxydecanoyl-[acyl-carrier protein] + NADP+ <=> 3-Oxodecanoyl-[acp] + NADPH (R04534, EC 1.1.1.100). Catalysed by 3-oxoacyl-[acyl-carrier protein] reductase: BALH_1622, BALH_3007, BALH_3196, BALH_3413, BALH_3482, fabG.
(15) (3R)-3-Hydroxydecanoyl-[acyl-carrier protein] <=> trans-Dec-2-enoyl-[acp]. (3R)-3-Hydroxydecanoyl-[acyl-carrier protein] <=> trans-Dec-2-enoyl-[acp] + H2O (R04535, EC 4.2.1.59). Catalysed by 3-hydroxyacyl-[acyl-carrier-protein] dehydratase: fabZ.
(16) trans-Dec-2-enoyl-[acp] <=> Decanoyl-[acp]. Decanoyl-[acp] + NAD+ <=> trans-Dec-2-enoyl-[acp] + NADH + H+ (R04961, EC 1.3.1.9). Catalysed by enoyl-[acyl-carrier protein] reductase I: BALH_1080. Alternatively: Decanoyl-[acp] + NADP+ <=> trans-Dec-2-enoyl-[acp] + NADPH + H+ (R04962, EC 1.3.1.10). Catalysed by enoyl-[acyl-carrier protein] reductase I: BALH_1080.
(17) Decanoyl-[acp] + Malonyl-[acyl-carrier protein] => 3-Oxododecanoyl-[acp]. Decanoyl-[acp] + Malonyl-[acyl-carrier protein] <=> 3-Oxododecanoyl-[acp] + CO2 + Acyl-carrier protein (R04963, EC 2.3.1.179). Catalysed by 3-oxoacyl-[acyl-carrier-protein] synthase II: BALH_1037.
(18) 3-Oxododecanoyl-[acp] <=> (3R)-3-Hydroxydodecanoyl-[acyl-carrier protein]. (3R)-3-Hydroxydodecanoyl-[acyl-carrier protein] + NADP+ <=> 3-Oxododecanoyl-[acp] + NADPH + H+ (R04964, EC 1.1.1.100). Catalysed by 3-oxoacyl-[acyl-carrier protein] reductase: BALH_1622, BALH_3007, BALH_3196, BALH_3413, BALH_3482, fabG.
(19) (3R)-3-Hydroxydodecanoyl-[acyl-carrier protein] <=> trans-Dodec-2-enoyl-[acp]. (3R)-3-Hydroxydodecanoyl-[acyl-carrier protein] <=> trans-Dodec-2-enoyl-[acp] + H2O (R04965, EC 4.2.1.59). Catalysed by 3-hydroxyacyl-[acyl-carrier-protein] dehydratase: fabZ.
(20) trans-Dodec-2-enoyl-[acp] <=> Dodecanoyl-[acyl-carrier protein]. Dodecanoyl-[acyl-carrier protein] + NAD+ <=> trans-Dodec-2-enoyl-[acp] + NADH + H+ (R04724, EC 1.3.1.9). Catalysed by enoyl-[acyl-carrier protein] reductase I: BALH_1080. Alternatively: Dodecanoyl-[acyl-carrier protein] + NADP+ <=> trans-Dodec-2-enoyl-[acp] + NADPH + H+ (R04725, EC 1.3.1.10). Catalysed by enoyl-[acyl-carrier protein] reductase I: BALH_1080.
(21) Dodecanoyl-[acyl-carrier protein] + Malonyl-[acyl-carrier protein] => 3-Oxotetradecanoyl-[acp]. Dodecanoyl-[acyl-carrier protein] + Malonyl-[acyl-carrier protein] <=> 3-Oxotetradecanoyl-[acp] + CO2 + Acyl-carrier protein (R04726, EC 2.3.1.179). Catalysed by 3-oxoacyl-[acyl-carrier-protein] synthase II: BALH_1037.
(22) 3-Oxotetradecanoyl-[acp] <=> (3R)-3-Hydroxytetradecanoyl-[acyl-carrier protein]. (3R)-3-Hydroxytetradecanoyl-[acyl-carrier protein] + NADP+ <=> 3-Oxotetradecanoyl-[acp] + NADPH + H+ (R04566, EC 1.1.1.100). Catalysed by 3-oxoacyl-[acyl-carrier protein] reductase: BALH_1622, BALH_3007, BALH_3196, BALH_3413, BALH_3482, fabG.
(23) (3R)-3-Hydroxytetradecanoyl-[acyl-carrier protein] <=> trans-Tetradec-2-enoyl-[acp]. (3R)-3-Hydroxytetradecanoyl-[acyl-carrier protein] <=> trans-Tetradec-2-enoyl-[acp] + H2O (R04568, EC 4.2.1.59). Catalysed by 3-hydroxyacyl-[acyl-carrier-protein] dehydratase: fabZ.
(24) trans-Tetradec-2-enoyl-[acp] <=> Tetradecanoyl-[acp]. Tetradecanoyl-[acp] + NAD+ <=> trans-Tetradec-2-enoyl-[acp] + NADH + H+ (R04966, EC 1.3.1.9). Catalysed by enoyl-[acyl-carrier protein] reductase I: BALH_1080. Alternatively: Tetradecanoyl-[acp] + NADP+ <=> trans-Tetradec-2-enoyl-[acp] + NADPH + H+ (R04967, EC 1.3.1.10). Catalysed by enoyl-[acyl-carrier protein] reductase I: BALH_1080.
(25) Tetradecanoyl-[acp] + Malonyl-[acyl-carrier protein] => 3-Oxohexadecanoyl-[acp]. Tetradecanoyl-[acp] + Malonyl-[acyl-carrier protein] <=> 3-Oxohexadecanoyl-[acp] + CO2 + Acyl-carrier protein (R04968, EC 2.3.1.179). Catalysed by 3-oxoacyl-[acyl-carrier-protein] synthase II: BALH_1037.
(26) 3-Oxohexadecanoyl-[acp] <=> (3R)-3-Hydroxypalmitoyl-[acyl-carrier protein]. (3R)-3-Hydroxypalmitoyl-[acyl-carrier protein] + NADP+ <=> 3-Oxohexadecanoyl-[acp] + NADPH + H+ (R04543, EC 1.1.1.100). Catalysed by 3-oxoacyl-[acyl-carrier protein] reductase: BALH_1622, BALH_3007, BALH_3196, BALH_3413, BALH_3482, fabG.
(27) (3R)-3-Hydroxypalmitoyl-[acyl-carrier protein] <=> trans-Hexadec-2-enoyl-[acp]. (3R)-3-Hydroxypalmitoyl-[acyl-carrier protein] <=> trans-Hexadec-2-enoyl-[acp] + H2O (R04544, EC 4.2.1.59). Catalysed by 3-hydroxyacyl-[acyl-carrier-protein] dehydratase: fabZ.
(28) trans-Hexadec-2-enoyl-[acp] <=> Hexadecanoyl-[acp]. Hexadecanoyl-[acp] + NAD+ <=> trans-Hexadec-2-enoyl-[acp] + NADH + H+ (R04969, EC 1.3.1.9). Catalysed by enoyl-[acyl-carrier protein] reductase I: BALH_1080. Alternatively: Hexadecanoyl-[acp] + NADP+ <=> trans-Hexadec-2-enoyl-[acp] + NADPH + H+ (R04970, EC 1.3.1.10). Catalysed by enoyl-[acyl-carrier protein] reductase I: BALH_1080.

Fatty acid biosynthesis, initiation (module M00082, complete in this genome):
(1) Acetyl-CoA <=> Malonyl-CoA. ATP + Acetyl-CoA + HCO3- <=> ADP + Orthophosphate + Malonyl-CoA (R00742, EC 6.4.1.2). Catalysed by acetyl-CoA carboxylase, biotin carboxylase subunit: BALH_2289, accC (BALH_3792); acetyl-CoA carboxylase carboxyl transferase subunit alpha: accA (BALH_4183); acetyl-CoA carboxylase carboxyl transferase subunit beta: accD (BALH_4184); acetyl-CoA carboxylase biotin carboxyl carrier protein: BALH_2290, accB (BALH_3793).
(2) Malonyl-CoA => Malonyl-[acyl-carrier protein]. Malonyl-CoA + Acyl-carrier protein <=> CoA + Malonyl-[acyl-carrier protein] (R01626, EC 2.3.1.39). Catalysed by [acyl-carrier-protein] S-malonyltransferase: BALH_3483.
(3) From the substrate of step 1: Acetyl-CoA => Acetyl-[acyl-carrier protein]. Reaction R01624. No gene is listed for this step.
(4) Acetyl-[acyl-carrier protein] + Malonyl-[acyl-carrier protein] => Acetoacetyl-[acp]. Reaction R04355 (BALH_1037), as in step 1 of module M00083.
  Alternative to steps 3-4: Acetyl-CoA + Malonyl-[acyl-carrier protein] => Acetoacetyl-[acp]. Acetyl-CoA + Malonyl-[acyl-carrier protein] <=> Acetoacetyl-[acp] + CoA + CO2 (R10707, EC 2.3.1.180). Catalysed by 3-oxoacyl-[acyl-carrier-protein] synthase III: BALH_1036, BALH_1603, fabH (BALH_1709), BALH_2886.

Further reactions:
  Hexadecanoic acid => Palmitoyl-CoA. ATP + Hexadecanoic acid + CoA <=> AMP + Palmitoyl-CoA + Diphosphate (R01280, EC 6.2.1.3). Catalysed by long-chain-fatty-acid---CoA ligase: fadD (BALH_0970), lcfA (BALH_4110).
  Acyl-[acyl-carrier protein] + Malonyl-[acyl-carrier protein] => 3-Oxoacyl-[acyl-carrier protein]. Acyl-[acyl-carrier protein] + Malonyl-[acyl-carrier protein] <=> 3-Oxoacyl-[acyl-carrier protein] + CO2 + Acyl-carrier protein (R02768, EC 2.3.1.179). Catalysed by 3-oxoacyl-[acyl-carrier-protein] synthase II: BALH_1037.
  3-Oxoacyl-[acyl-carrier protein] <=> (3R)-3-Hydroxyacyl-[acyl-carrier protein]. (3R)-3-Hydroxyacyl-[acyl-carrier protein] + NADP+ <=> 3-Oxoacyl-[acyl-carrier protein] + NADPH + H+ (R02767, EC 1.1.1.100). Catalysed by 3-oxoacyl-[acyl-carrier protein] reductase: BALH_1622, BALH_3007, BALH_3196, BALH_3413, BALH_3482, fabG.
  (3R)-3-Hydroxyacyl-[acyl-carrier protein] <=> trans-2,3-Dehydroacyl-[acyl-carrier protein]. (3R)-3-Hydroxyacyl-[acyl-carrier protein] <=> trans-2,3-Dehydroacyl-[acyl-carrier protein] + H2O (R10208, EC 4.2.1.59). Catalysed by 3-hydroxyacyl-[acyl-carrier-protein] dehydratase: fabZ.
  trans-2,3-Dehydroacyl-[acyl-carrier protein] <=> Acyl-[acyl-carrier protein]. Acyl-[acyl-carrier protein] + NAD+ <=> trans-2,3-Dehydroacyl-[acyl-carrier protein] + NADH + H+ (R01403, EC 1.3.1.9). Catalysed by enoyl-[acyl-carrier protein] reductase I: BALH_1080.
  trans-2,3-Dehydroacyl-[acyl-carrier protein] <=> Acyl-[acyl-carrier protein]. Acyl-[acyl-carrier protein] + NADP+ <=> trans-2,3-Dehydroacyl-[acyl-carrier protein] + NADPH + H+ (R01404, EC 1.3.1.10). Catalysed by enoyl-[acyl-carrier protein] reductase I: BALH_1080.
  Hexadecanoyl-[acp] + Malonyl-[acyl-carrier protein] => 3-Oxostearoyl-[acp]. Hexadecanoyl-[acp] + Malonyl-[acyl-carrier protein] <=> 3-Oxostearoyl-[acp] + Acyl-carrier protein + CO2 (R07762, EC 2.3.1.179). Catalysed by 3-oxoacyl-[acyl-carrier-protein] synthase II: BALH_1037.
  3-Oxostearoyl-[acp] <=> (3R)-3-Hydroxyoctadecanoyl-[acyl-carrier protein]. 3-Oxostearoyl-[acp] + NADPH + H+ <=> (3R)-3-Hydroxyoctadecanoyl-[acyl-carrier protein] + NADP+ (R07763, EC 1.1.1.100). Catalysed by 3-oxoacyl-[acyl-carrier protein] reductase: BALH_1622, BALH_3007, BALH_3196, BALH_3413, BALH_3482, fabG.
  (3R)-3-Hydroxyoctadecanoyl-[acyl-carrier protein] <=> (2E)-Octadecenoyl-[acp]. (3R)-3-Hydroxyoctadecanoyl-[acyl-carrier protein] <=> (2E)-Octadecenoyl-[acp] + H2O (R07764, EC 2.3.1.-, 4.2.1.-). Catalysed by 3-hydroxyacyl-[acyl-carrier-protein] dehydratase: fabZ.
  (2E)-Octadecenoyl-[acp] <=> Octadecanoyl-[acyl-carrier protein]. (2E)-Octadecenoyl-[acp] + NADH + H+ <=> Octadecanoyl-[acyl-carrier protein] + NAD+ (R07765, EC 1.3.1.9). Catalysed by enoyl-[acyl-carrier protein] reductase I: BALH_1080.
  Long-chain fatty acid => Long-chain acyl-CoA. ATP + Long-chain fatty acid + CoA <=> AMP + Diphosphate + Long-chain acyl-CoA (R00390, EC 6.2.1.3). Catalysed by long-chain-fatty-acid---CoA ligase: fadD, lcfA.

Other genes on the map:
  BALH_3481: acyl carrier protein [K02078]

Compounds on the reference map, across all species:
Acetyl-CoA; Malonyl-CoA; Palmitoyl-CoA; Acyl-[acyl-carrier protein]; Acyl-carrier protein; Hexadecanoic acid; Malonate; Long-chain fatty acid; 3-Oxoacyl-[acyl-carrier protein]; trans-2,3-Dehydroacyl-[acyl-carrier protein]; (9Z)-Octadecenoic acid; Oleoyl-[acyl-carrier protein]; Malonyl-[acyl-carrier protein]; (3R)-3-Hydroxyacyl-[acyl-carrier protein]; Octadecanoic acid; Decanoic acid; Dodecanoic acid; Long-chain acyl-CoA; Acetyl-[acyl-carrier protein]; Octadecanoyl-[acyl-carrier protein]; cis-Dec-3-enoyl-[acp]; But-2-enoyl-[acyl-carrier protein]; (3R)-3-Hydroxybutanoyl-[acyl-carrier protein]; (3R)-3-Hydroxydecanoyl-[acyl-carrier protein]; (3R)-3-Hydroxyoctanoyl-[acyl-carrier protein]; (3R)-3-Hydroxypalmitoyl-[acyl-carrier protein]; (3R)-3-Hydroxytetradecanoyl-[acyl-carrier protein]; Dodecanoyl-[acyl-carrier protein]; Acetoacetyl-[acp]; Butyryl-[acp]; 3-Oxohexanoyl-[acp]; (3R)-3-Hydroxyhexanoyl-[acyl-carrier protein]; trans-Hex-2-enoyl-[acp]; Hexanoyl-[acp]; 3-Oxooctanoyl-[acp]; trans-Oct-2-enoyl-[acp]; Octanoyl-[acp]; 3-Oxodecanoyl-[acp]; trans-Dec-2-enoyl-[acp]; Decanoyl-[acp]; 3-Oxododecanoyl-[acp]; (3R)-3-Hydroxydodecanoyl-[acyl-carrier protein]; trans-Dodec-2-enoyl-[acp]; 3-Oxotetradecanoyl-[acp]; trans-Tetradec-2-enoyl-[acp]; Tetradecanoyl-[acp]; 3-Oxohexadecanoyl-[acp]; trans-Hexadec-2-enoyl-[acp]; Hexadecanoyl-[acp]; Octanoic acid; Tetradecanoic acid; (9Z)-Hexadecenoic acid; 3-Oxostearoyl-[acp]; (3R)-3-Hydroxyoctadecanoyl-[acyl-carrier protein]; (2E)-Octadecenoyl-[acp]; Hexadecenoyl-[acyl-carrier protein]; Long-chain acyl-[acyl-carrier protein]; n-7 Unsaturated acyl-[acyl-carrier protein]

Modules complete in this genome:
  beta-Oxidation, acyl-CoA synthesis (M00086)
  Fatty acid biosynthesis, initiation (M00082)
  Fatty acid biosynthesis, elongation (M00083)

Related pathways:
  Citrate cycle (TCA cycle); Fatty acid degradation; Mycolic acid biosynthesis; beta-Alanine metabolism; Glycerolipid metabolism; Glycerophospholipid metabolism; Pyruvate metabolism; Lipoic acid metabolism
